Pathway: Vancomycin resistance - Mycobacterium avium subsp. avium
KEGG pathway mavm01502
Organism: Mycobacterium avium subsp. avium (Prokaryotes > Bacteria > Actinomycetota > Mycobacterium)
The steps and any description are KEGG's general ones. This genome's genes are matched to them by orthology.
Only part of this genome's gene assignments is listed here.
Class: Human Diseases > Drug resistance: antimicrobial

Genes
mraY (MAA44156_02123): phospho-N-acetylmuramoyl-pentapeptide-transferase [K01000; EC 2.7.8.13]
alr (MAA44156_03816): alanine racemase [K01775; EC 5.1.1.1]
ddl (MAA44156_00870): D-alanine-D-alanine ligase [K01921; EC 6.3.2.4]
murF (MAA44156_02124): UDP-N-acetylmuramoyl-tripeptide--D-alanyl-D-alanine ligase [K01929; EC 6.3.2.10]
murG (MAA44156_02120): UDP-N-acetylglucosamine--N-acetylmuramyl-(pentapeptide) pyrophosphoryl-undecaprenol N-acetylglucosamine transferase [K02563; EC 2.4.1.227]
ddpX (MAA44156_03418): zinc D-Ala-D-Ala dipeptidase [K08641; EC 3.4.13.22]
